Chlorocyclohexane and chlorobenzene degradation in Clostridioides difficile BJ08
Subsystem of 1224745.3 (emmamglass/PATHGENN), a genome-scale metabolic model of Clostridioides difficile BJ08. It holds 7 reactions and 4 genes.
The model file names no subsystems; reactions are grouped by the subsystem or pathway that their identifiers have in BiGG, VMH, KEGG or MetaCyc, so a group may be only a fragment of its pathway.
Gene identifiers with a prefix, such as mgy:MGMSRv2__3679, appear to be sequence matches in KEGG and can belong to other species.

reaction | equation | compartment | EC | gene rule | PMID
rxn38509_c: 4-carboxymethylenebut-2-en-4-olide lactonohydrolase | trans-4-Carboxymethylenebut-2-en-4-olide + H2O <-> Maleylacetate + H+ | cytosol | 3.1.1.45 | mgy:MGMSRv2__3679 or pla:Plav_2252 | -
rxn38059_c: 4-Carboxymethylenebut-2-en-4-olide lactonohydrolase | 4-Carboxymethylenebut-2-en-4-olide + H2O <-> H+ + Maleylacetate | cytosol | 3.1.1.45 | mgy:MGMSRv2__3679 or pla:Plav_2252 | -
rxn04650_c: 4-carboxymethylenebut-2-en-4-olide lactonohydrolase | 2,5-Dichloro-carboxymethylenebut-2-en-4-olide + H2O -> 2,5-Dichloro-4-oxohex-2-enedioate + H+ | cytosol | 3.1.1.45 | mgy:MGMSRv2__3679 or pla:Plav_2252 | -
rxn15998_c: 2,3,5-trichlorodienelactone lactonohydrolase | 2,3,5-Trichlorodienelactone + H2O -> 2,3,5-Trichloromaleylacetate + H+ | cytosol | 3.1.1.45 | mgy:MGMSRv2__3679 or pla:Plav_2252 | -
rxn03691_c: rxn03691 | 3-Chloro-cis,cis-muconate + H+ <-> Cl- + Protoanemonin + CO2 | cytosol | 5.5.1.1 | psuu:Psuf_018500 | -
rxn03599_c: Chloroacetic acid halidohydrolase | Chloroacetic acid + H2O <-> H+ + Cl- + Glycolate | cytosol | 3.8.1.2, 3.8.1.3 | cdf:CD630_17350 | -
rxn03800_c: Protoanemonin lactonohydrolase | Protoanemonin + H2O <-> cis-Acetylacrylate + H+ | cytosol | 3.1.1.45 | mgy:MGMSRv2__3679 or pla:Plav_2252 | -